Cysteine and methionine metabolism in Gardnerella vaginalis
Subsystem of 2702.149 (emmamglass/bacterialvaginosis_interactions), a genome-scale metabolic model of Gardnerella vaginalis. It holds 15 reactions and 17 genes.
The model file names no subsystems; reactions are grouped by the subsystem or pathway that their identifiers have in BiGG, VMH, KEGG or MetaCyc, so a group may be only a fragment of its pathway.
Identifiers like gvh:HMPREF9231_0552 are KEGG genes, often of other species, which seem to stand in for this genome's matching genes.

- L-Serine + Acetyl-CoA ⇌ O-Acetyl-L-serine + CoA in the cytosol. Serine Acetyltransferase (EC 2.3.1.30), encoded by gvh:HMPREF9231_0552 or mpl:Mpal_1220.
- H2S + O-Acetyl-L-serine → Acetate + L-Cysteine in the cytosol. Cysteine Synthase (EC 2.5.1.47, 2.5.1.65), encoded by gvh:HMPREF9231_0553 or pfla:Pflav_073950.
- L-Glutamate + Mercaptopyruvate ⇌ 2-Oxoglutarate + L-Cysteine in the cytosol. CGT (EC 2.6.1.1, 2.6.1.3), encoded by gvh:HMPREF9231_1230.
- L-Cysteate + 2-Oxoglutarate ⇌ 3-Sulfopyruvate + L-Glutamate in the cytosol. L-Cysteate:2-oxoglutarate aminotransferase (EC 2.6.1.1), encoded by gvh:HMPREF9231_1230.
- 3-Sulfinoalanine + 2-Oxoglutarate ⇌ 3-Sulfinopyruvate + L-Glutamate in the cytosol. 3-Sulfino-L-Alanine:2-Oxoglutarate Aminotransferase (EC 2.6.1.1), encoded by gvh:HMPREF9231_1230.
- 3-Mercaptolactate + NAD ⇌ Mercaptopyruvate + NADH + H+ in the cytosol. 3-Mercaptolactate:NAD+ oxidoreductase (EC 1.1.1.27), encoded by gvg:HMPREF0421_20527 or gvh:HMPREF9231_0845.
- L-Serine ⇌ Dehydroalanine + H2O in the cytosol. L-Serine hydro-lyase (deaminating) (EC 4.3.1.17), encoded by gvg:HMPREF0421_20456.
- 5-Methylthioadenosine + H2O ⇌ 5-Methylthio-D-ribose + Adenine in the cytosol. 5'-methylthioadenosine nucleosidase (EC 3.2.2.16, 3.2.2.9), encoded by gvg:HMPREF0421_20379 or gvg:HMPREF0421_20349.
- H2O + S-Adenosyl-homocysteine ⇌ S-Ribosylhomocysteine + Adenine in the cytosol. S-Adenosyl-L-homocysteine homocysteinylribohydrolase (EC 3.2.2.9), encoded by gvg:HMPREF0421_20379 or gvg:HMPREF0421_20349.
- S-Ribosylhomocysteine → N-(3-Oxododecanoyl)homoserine lactone + Homocysteine in the cytosol. S-(5-deoxy-D-ribos-5-yl)-L-homocysteine homocysteine-lyase[(4S)-4,5-dihydroxypentan-2,3-dione-forming] (EC 4.4.1.21), encoded by gvg:HMPREF0421_20913.
- Homocysteine + 5-Methyltetrahydrofolate ⇌ Tetrahydrofolate + L-Methionine in the cytosol. 5-Methyltetrahydrofolate:L-homocysteine S-methyltransferase (EC 2.1.1.13), encoded by daa:AKL17_2636.
- H2O + ATP + L-Methionine → Phosphate + PPi + S-Adenosyl-L-methionine + H+ in the cytosol. Methionine Adenosyltransferase (EC 2.5.1.6), encoded by gvh:HMPREF9231_0802.
- DNA cytosine + S-Adenosyl-L-methionine ⇌ DNA 5-methylcytosine + S-Adenosyl-homocysteine + H+ in the cytosol. DNA (cytosine-5-)-methyltransferase (EC 2.1.1.37), encoded by ank:AnaeK_3948 or gvg:HMPREF0421_21313.
- H2O + S-Adenosyl-homocysteine ⇌ Homocysteine + Adenosine in the cytosol. ADENOSYLHOMOCYSTEINASE-RXN (EC 3.3.1.1), encoded by gvg:HMPREF0421_20382.
- Homocysteine + 5-Methyltetrahydropteroyltri-L-glutamate → L-Methionine + Tetrahydropteroyltri-L-glutamate in the cytosol. 5-Methyltetrahydropteroyltriglutamate---Homocysteine S-Methyltransferase (EC 2.1.1.14), encoded by gvh:HMPREF9231_0819.

Genes: gvh:HMPREF9231_0552, mpl:Mpal_1220, daa:AKL17_2636, gvg:HMPREF0421_20527, gvh:HMPREF9231_0845, gvg:HMPREF0421_20456, gvg:HMPREF0421_20379, gvg:HMPREF0421_20349, gvh:HMPREF9231_0553, pfla:Pflav_073950, gvh:HMPREF9231_0819, gvh:HMPREF9231_0802, gvg:HMPREF0421_20382, gvh:HMPREF9231_1230, ank:AnaeK_3948, gvg:HMPREF0421_21313, gvg:HMPREF0421_20913